# Starch and sucrose metabolism - Neisseria meningitidis alpha14 (cnl strain)
KEGG pathway nmi00500
Organism: Neisseria meningitidis alpha14 (cnl strain) (Prokaryotes > Bacteria > Betaproteobacteria > Neisseria)
The steps and any description are KEGG's general ones. This genome's genes are matched to them by orthology.
Class: Metabolism > Carbohydrate metabolism

## Reactions
- D-Glucose 1-phosphate => UDP-glucose. UTP + D-Glucose 1-phosphate <=> Diphosphate + UDP-glucose (R00289, EC 2.7.7.9). Catalysed by UTP--glucose-1-phosphate uridylyltransferase: galU (NMO_0524).
- D-Glucose 1-phosphate <=> D-Glucose 6-phosphate (R08639, EC 5.4.2.2). Catalysed by phosphomannomutase / phosphoglucomutase: pgm (NMO_0678).
- D-Glucose => D-Glucose 6-phosphate. ATP + D-Glucose <=> ADP + D-Glucose 6-phosphate (R00299, EC 2.7.1.2). Catalysed by glucokinase: glk (NMO_1232).
- beta-D-Glucose 1-phosphate <=> D-Glucose 6-phosphate (R11310, EC 5.4.2.6). Catalysed by beta-phosphoglucomutase: pgm2 (NMO_1650).
- D-Glucose 6-phosphate <=> D-Fructose 6-phosphate (R00771, EC 5.3.1.9). Catalysed by glucose-6-phosphate isomerase: pgi1 (NMO_1230), pgi2 (NMO_1707).
- Maltose => D-Glucose + beta-D-Glucose 1-phosphate. Maltose + Orthophosphate <=> D-Glucose + beta-D-Glucose 1-phosphate (R01555, EC 2.4.1.8). Catalysed by maltose phosphorylase: mapA (NMO_1651).
